One subsystem of 1461580.3 (emmamglass/ProbioticsAndWomensHealth), a genome-scale metabolic model of Neobacillus jeddahensis: 20 reactions and 28 genes.
The model file names no subsystems; reactions are grouped by the subsystem or pathway that their identifiers have in BiGG, VMH, KEGG or MetaCyc, so a group may be only a fragment of its pathway.
Gene identifiers with a prefix, such as pyg:AWM70_07190, appear to be sequence matches in KEGG and can belong to other species.

reaction | equation | compartment | EC | gene rule | PMID
UDP-N-acetylmuramate:NADP+ oxidoreductase | UDP-MurNAc + NADP <-> UDP-N-acetylglucosamine enolpyruvate + NADPH + H+ | cytosol | 1.1.1.158, 1.3.1.98 | pyg:AWM70_07190 or gst:HW35_16335 | -
UDP-N-acetylmuramate:NADP+ oxidoreductase | UDP-MurNAc + NAD <-> NADH + H+ + UDP-N-acetylglucosamine enolpyruvate | cytosol | 1.1.1.158, 1.3.1.98 | pyg:AWM70_07190 or gst:HW35_16335 | -
chitobiose N-acetylglucosaminohydrolase | Chitobiose + H2O <-> 2 N-Acetyl-beta-D-glucosamine | cytosol | 3.2.1.52 | pth:PTH_2281 or nmk:CHR53_24080 or abra:BN85314460 or aaxa:NCTC10138_00181 or pseg:D3H65_24790 or gdj:Gdia_1396 or acit:HPK19_05735 | -
Protein-N(pai)-phosphohistidine:sugar N(pai)-phosphotransferase | N-Acetyl-beta-D-glucosamine + Protein N-pros-phosphohistidine <-> N-Acetyl-D-glucosamine 6-phosphate + Protein histidine | cytosol | 2.7.1.69 | gst:HW35_11985 | -
N-Acetylmuramate 6-Phosphate Hydro-Lyase (N-Acetyl-D-Glucosamine 6-Phosphate Forming) | 2-acetamido-3-O-[(1R)-1-carboxylatoethyl]-2-deoxy-6-O-phosphonato-beta-D-glucopyranose + H2O <-> N-Acetyl-D-glucosamine 6-phosphate + D-Lactate | cytosol | 4.2.1.126 | pkd:F8A10_01685 or nmk:CHR53_23935 | -
N-Acetyl-D-glucosamine-6-phosphate amidohydrolase | H2O + N-Acetyl-D-glucosamine 6-phosphate <-> Acetate + D-Glucosamine phosphate | cytosol | 3.5.1.25 | nmk:CHR53_07435 | -
Phosphoglucosamine Mutase | D-Glucosamine phosphate <-> D-Glucosamine1-phosphate | cytosol | 5.4.2.10 | nmk:CHR53_01170 | -
Glucosamine-1-Phosphate N-Acetyltransferase | Acetyl-CoA + D-Glucosamine1-phosphate -> CoA + H+ + N-Acetyl-D-glucosamine1-phosphate | cytosol | 2.3.1.157 | gst:HW35_10260 | -
Udp-N-Acetylglucosamine Diphosphorylase | N-Acetyl-D-glucosamine1-phosphate + UTP <-> PPi + UDP-N-acetylglucosamine | cytosol | 2.7.7.23 | gst:HW35_10260 | -
Udp-N-Acetylglucosamine Hydro-Lyase (Inverting; Udp-2-Acetamido-2,6-Dideoxy-Beta-L-Arabino-Hexos-4-Ulose-Forming) | UDP-N-acetylglucosamine -> UDP-2-acetamido-2,6-dideoxy-beta-L-arabino-4-hexulose + H2O | cytosol | 4.2.1.115 | dal:Dalk_0626 or mib:UY43_C0001G0711 | -
Phosphoenolpyruvate:Udp-N-Acetyl-D-Glucosamine 1-Carboxyvinyl-Transferase | UDP-N-acetylglucosamine + Phosphoenolpyruvate -> UDP-N-acetylglucosamine enolpyruvate + Phosphate | cytosol | 2.5.1.7 | nsn:EXE58_17550 or gst:HW35_09220 or nmk:CHR53_26750 | -
UDP-N-acetyl-D-glucosamine:NAD+ 6-oxidoreductase | H2O + 2 NAD + UDP-N-acetylglucosamine <-> UDP-N-acetyl-D-glucosaminouronate + 2 NADH + 3 H+ | cytosol | 1.1.1.136 | bacq:DOE78_09665 | -
UDP-N-acetyl-D-glucosamine 2-epimerase | UDP-N-acetylglucosamine <-> UDP-N-acetyl-D-mannosamine | cytosol | 5.1.3.14 | gst:HW35_08095 | -
D-Glucosamine-6-Phosphate Aminohydrolase (Ketol Isomerizing) | H2O + D-Glucosamine phosphate <-> NH3 + 6-O-phosphonato-beta-D-fructofuranose | cytosol | 3.5.99.6 | gst:HW35_14620 | -
Protein-N(pai)-phosphohistidine:sugar N(pai)-phosphotransferase | N-Acetylmuramate + Protein N-pros-phosphohistidine <-> Protein histidine + 2-acetamido-3-O-[(1R)-1-carboxylatoethyl]-2-deoxy-6-O-phosphonato-beta-D-glucopyranose | cytosol | 2.7.1.69 | spsy:AZE41_14205 | -
Udp-4-Deoxy-4-Formamido-L-Arabinose:Undecaprenyl-Phosphate 4-Deoxy-4-Formamido-L-Arabinosyltransferase | UDP-L-Ara4FN + H+ + Undecaprenylphosphate <-> Undecaprenyl phosphate alpha-L-Ara4FN + UDP | cytosol | 2.4.2.-, 2.7.8.30 | dao:Desac_2864 | -
rxn07474 | UDP-L-Ara4O + L-Glutamate <-> UDP-L-Ara4N + 2-Oxoglutarate | cytosol | 2.6.1.87, 2.6.1.92 | dor:Desor_5325 | -
CDP-4-dehydro-3,6-dideoxy-D-glucose:NAD+ 3-oxydoreductase | CDP-4-dehydro-3,6-dideoxy-D-glucose + H2O + NAD <-> CDP-4-dehydro-6-deoxy-D-glucose + NADH + H+ | cytosol | 1.17.1.1 | adn:Alide_3615 | -
CDP-4-dehydro-3,6-dideoxy-D-glucose:NADP+ 3-oxydoreductase | H2O + NADP + CDP-4-dehydro-3,6-dideoxy-D-glucose <-> NADPH + H+ + CDP-4-dehydro-6-deoxy-D-glucose | cytosol | 1.17.1.1 | adn:Alide_3615 | -
N-Acetylneuraminate pyruvate-lyase (N-acetyl-D-mannosamine-forming) | 5-acetamido-3,5-dideoxy-D-glycero-beta-D-galacto-non-2-ulopyranosonate <-> N-Acetyl-D-mannosamine + Pyruvate | cytosol | 4.1.3.3 | ecq:ECED1_4911 | -

Subsystem: Amino sugar and nucleotide sugar metabolism